Pathway: Penicillin and cephalosporin biosynthesis - Xanthomonas campestris pv. campestris B100
KEGG pathway xca00311
Organism: Xanthomonas campestris pv. campestris B100 (Prokaryotes > Bacteria > other Gammaproteobacteria > Xanthomonas)
Derived from the reference map by orthology, which does not show that the pathway is active here.
Class: Metabolism > Biosynthesis of other secondary metabolites

Penicillins (Penams) and cephalosporins (cephems) are beta-lactam antibiotics containing 6-aminopenicillanate (6-APA) and 7-aminocephalosporanate (7-ACA) nuclei, respectively. 6-APA and 7-ACA are key intermediates for a variety of semisynthetic penicillin and cephalosporin derivatives. Penicillins are produced only by fungi, while cephalosporins (including cephamycins) are produced by fungi and bacteria. Both antibiotics are synthesized from L-2-aminoadipate, L-cysteine and L-valine through a common pathway. It starts with the condensation of these three amino acids by the non-ribosomal peptide synthetase to form the tripeptide delta-(L-2-aminoadipyl)-L-cysteinyl-D-valine (ACV). The linear ACV tripeptide is then converted to bicyclic isopenicillin N by isopenicillin N synthase, in which the beta-lactam ring is formed. Isopenicillin N is the branch point of penicillin and cephalosporin pathways.

Reactions
  Isopenicillin N <=> Penicillin N (R04147, EC 5.1.1.17). Catalysed by isopenicillin-N epimerase: cefD (xcc-b100_3093).
  Penicillin => 6-Aminopenicillanate. Penicillin + H2O <=> Carboxylate + 6-Aminopenicillanate (R02170, EC 3.5.1.11). Catalysed by penicillin G amidase: xcc-b100_2905.
  Penicillin => Penicilloic acid. Penicillin + H2O <=> Penicilloic acid (R06363, EC 3.5.2.6). Catalysed by beta-lactamase class A: xcc-b100_1156.
